Riboflavin metabolism in an organism or community that the file does not name
Subsystem of Model Exported from COBRA Toolbox (emilpaulitz/PCM), a genome-scale metabolic model of an organism or community that the file does not name. It holds 16 reactions and 5 genes.

1. FADH2:NADP+ oxidoreductase (reversible), EC 1.5.1.30, 1.5.1.45
   NADP+ + FADH2 + 0.44695 prot_standard → NADPH + FAD; Flavin adenine dinucleotide + H+, proton  (chloroplast)
   Rhea 30151, 30152; KEGG R09520; MetaNetX MNXR192652
   Note: Added for modeling purpose. Some way of activating FAD must be present

2. FAD nucleotidohydrolase; 3.6.1.18
   H2O, water + FAD; Flavin adenine dinucleotide + 3.06298e-06 prot_G00599 → Adenosine 5-monophosphate + FMN; Riboflavin-5-phosphate + 2 H+, proton  (chloroplast)
   Genes: ATIshikawa_2G41260
   KEGG R00160; MetaNetX MNXR198816

3. FAD synthase; 2.7.7.2
   Adenosine 5-triphosphate + FMN; Riboflavin-5-phosphate + H+, proton + 0.44695 prot_standard → Diphosphate, Pyrophosphate + FAD; Flavin adenine dinucleotide  (chloroplast)
   KEGG R00161; MetaNetX MNXR198814

4. FADH2:NADP+ oxidoreductase, EC 1.5.1.30, 1.5.1.45
   NADPH + FAD; Flavin adenine dinucleotide + H+, proton + 0.44695 prot_standard → NADP+ + FADH2  (chloroplast)
   Rhea 30151, 30152; KEGG R09520; MetaNetX MNXR192652
   Note: Added for modeling purpose. Some way of activating FAD must be present

5. GTP 7,8-8,9-dihydrolase (diphosphate-forming) (reversible), EC 3.5.4.25
   2 Orthophosphate + Formate + H+, proton + 2,5-Diamino-6-(5-phospho-D-ribosylamino)pyrimidin-4(3H)-one + 0.0316512 prot_G01240 → 4 H2O, water + Guanosine triphosphate  (chloroplast)
   Genes: ATIshikawa_5G62610
   Rhea 23704, 23705; KEGG R00425; MetaNetX MNXR198475

6. GTP 7,8-8,9-dihydrolase (diphosphate-forming), EC 3.5.4.25
   4 H2O, water + Guanosine triphosphate + 0.0316512 prot_G01240 → 2 Orthophosphate + Formate + H+, proton + 2,5-Diamino-6-(5-phospho-D-ribosylamino)pyrimidin-4(3H)-one  (chloroplast)
   Genes: ATIshikawa_5G62610
   Rhea 23704, 23705; KEGG R00425; MetaNetX MNXR198475

7. riboflavin kinase; 2.7.1.26
   Adenosine 5-triphosphate + H+, proton + Riboflavin + 0.44695 prot_standard → Adenosine 5-diphosphate + FMN; Riboflavin-5-phosphate  (chloroplast)
   KEGG R00549; MetaNetX MNXR198808

8. aminodioxyphosphoribosylaminopyrimidine reductase; 1.1.1.193
   NADPH + H+, proton + 5-Amino-6-(5'-phosphoribosylamino)uracil + 1.67493 prot_G00970 → NADP+ + 5-Amino-6-(5'-phospho-D-ribitylamino)uracil  (chloroplast)
   Genes: ATIshikawa_4G28510
   Rhea 17845, 17846; KEGG R03458; MetaNetX MNXR198874

9. 5-amino-6-(5-phospho-D-ribitylamino)uracil phosphohydrolase, EC 3.1.3.104
   H2O, water + 5-Amino-6-(5'-phospho-D-ribitylamino)uracil + 3.51756 prot_G01038 → Orthophosphate + 2 H+, proton + 5-Amino-6-(1-D-ribitylamino)uracil  (chloroplast)
   Genes: ATIshikawa_4G18960
   Rhea 25197, 25198; KEGG R07280; MetaNetX MNXR198898

10. diaminohydroxyphosphoribosylaminopyrimidine deaminase; 3.5.4.26
   H2O, water + H+, proton + 2,5-Diamino-6-(5-phospho-D-ribosylamino)pyrimidin-4(3H)-one + 2.45614 prot_G00970 → 5-Amino-6-(5'-phosphoribosylamino)uracil + Ammonia  (chloroplast)
   Genes: ATIshikawa_4G28510
   Rhea 21868, 21869; KEGG R03459; MetaNetX MNXR198551

11. lumazine synthase; 2.5.1.78 (reversible)
   2 H2O, water + Orthophosphate + 2 H+, proton + 6,7-Dimethyl-8-(D-ribityl)lumazine + 0.44695 prot_standard → 5-Amino-6-(1-D-ribitylamino)uracil + L-3,4-Dihydroxybutan-2-one 4-phosphate  (chloroplast)
   KEGG R04457; MetaNetX MNXR192629

12. lumazine synthase; 2.5.1.78
   5-Amino-6-(1-D-ribitylamino)uracil + L-3,4-Dihydroxybutan-2-one 4-phosphate + 0.44695 prot_standard → 2 H2O, water + Orthophosphate + 2 H+, proton + 6,7-Dimethyl-8-(D-ribityl)lumazine  (chloroplast)
   KEGG R04457; MetaNetX MNXR192629

13. 5-amino-6-(5-phospho-D-ribitylamino)uracil phosphohydrolase (reversible), EC 3.1.3.104
   Orthophosphate + 2 H+, proton + 5-Amino-6-(1-D-ribitylamino)uracil + 3.51756 prot_G01038 → H2O, water + 5-Amino-6-(5'-phospho-D-ribitylamino)uracil  (chloroplast)
   Genes: ATIshikawa_4G18960
   Rhea 25197, 25198; KEGG R07280; MetaNetX MNXR198898

14. D-ribulose 5-phosphate formate-lyase (L-3,4-dihydroxybutan-2-one 4-phosphate-forming), EC 4.1.99.12
   H+, proton + Ribulose 5-phosphate + 1.95333 prot_G01240 → Formate + L-3,4-Dihydroxybutan-2-one 4-phosphate  (chloroplast)
   Genes: ATIshikawa_5G62610
   KEGG R07281; MetaNetX MNXR190886

15. riboflavin synthase; 2.5.1.9
   2 6,7-Dimethyl-8-(D-ribityl)lumazine + 250.062 prot_G00520 → Riboflavin + 5-Amino-6-(1-D-ribitylamino)uracil  (chloroplast)
   Genes: ATIshikawa_2G20750
   Rhea 20772, 20773; KEGG R00066; MetaNetX MNXR198700

16. riboflavin transporter
   Riboflavin [chloroplast] → Riboflavin [cytosol]
   Note: Riboflavin produced in chloroplasts and metabolized in plastid, cytosol, mitochondrion according to Sandoval et al 2008 ( 10.1074/jbc.M803416200 )